Novobiocin biosynthesis - Salmonella bongori serovar 48:z41:--
KEGG pathway sbv00401
Organism: Salmonella bongori serovar 48:z41:-- (Prokaryotes > Bacteria > Enterobacteria > Salmonella)
The steps and any description are KEGG's general ones. This genome's genes are matched to them by orthology.
Class: Metabolism > Biosynthesis of other secondary metabolites

Reactions
- L-Tyrosine <=> 3-(4-Hydroxyphenyl)pyruvate. L-Tyrosine + 2-Oxoglutarate <=> 3-(4-Hydroxyphenyl)pyruvate + L-Glutamate (R00734, EC 2.6.1.1, 2.6.1.57, 2.6.1.9). Catalysed by aspartate aminotransferase: N643_04250; histidinol-phosphate aminotransferase: N643_09205; aromatic-amino-acid transaminase: N643_18645.
- Prephenate => 3-(4-Hydroxyphenyl)pyruvate. Prephenate + NAD+ <=> 3-(4-Hydroxyphenyl)pyruvate + CO2 + NADH + H+ (R01728, EC 1.3.1.12). Catalysed by chorismate mutase / prephenate dehydrogenase: tyrA (N643_11620).
